One subsystem of Fischerella-sp-NIES-3754 (paromita98/RECONSTRUCTION-OF-GENOME-SCALE-METABOLIC-MODEL), a genome-scale metabolic model of an organism or community that the file does not name: 13 reactions and 6 genes.

1. CTP: 2-C-Methyl-D-erythritol 4-phosphate cytidylyltransferase, EC 2.7.7.60
   CTP + 2-C-methyl-D-erythritol4-phosphate ⇌ PPi + 4--cytidine5-diphospho-2-C-methyl-D-erythritol  (cytosol)
   Genes: NZ_AP017305_1_5595162_5595827

2. ATP:4-(Cytidine 5'-diphospho)-2-C-methyl-D-erythritol 2-phosphotransferase, EC 2.7.1.148
   ATP + 4--cytidine5-diphospho-2-C-methyl-D-erythritol → H+ + ADP + 2-phospho-4--cytidine5-diphospho-2-C-methyl-D-erythritol  (cytosol)

3. 2-Phospho-4-(cytidine 5'-diphospho)-2-C-methyl-D-erythritol CMP-lyase (cyclizing), EC 4.6.1.12
   2-phospho-4--cytidine5-diphospho-2-C-methyl-D-erythritol → CMP + 2-C-methyl-D-erythritol2-4-cyclodiphosphate  (cytosol)

4. 2C-methyl-D-erythritol 2,4 cyclodiphosphate dehydratase, EC 1.17.7.3
   H+ + NADH + 2-C-methyl-D-erythritol2-4-cyclodiphosphate → H2O + NAD + 1-Hydroxy-2-methyl-2-butenyl 4-diphosphate  (cytosol)
   Genes: NZ_AP017305_1_5601315_5602538

5. isopentenyl-diphosphate:NAD(P)+ oxidoreductase, EC 1.17.7.4, 1.17.1.2
   H+ + NADPH + 1-Hydroxy-2-methyl-2-butenyl 4-diphosphate → H2O + NADP + Isopentenyldiphosphate  (cytosol)
   Genes: NZ_AP017305_1_5211784_5210579

6. Isopentenyl-diphosphate delta3-delta2-isomerase, EC 5.3.3.2
   Isopentenyldiphosphate ⇌ DMAPP  (cytosol)
   Genes: NZ_AP017305_1_5694808_5693852

7. 1-hydroxy-2-methyl-2-(E)-butenyl 4-diphosphate reductase (dmpp), EC 1.17.7.4, 1.17.1.2
   H2O + NAD + DMAPP → H+ + NADH + 1-Hydroxy-2-methyl-2-butenyl 4-diphosphate  (cytosol)
   Genes: NZ_AP017305_1_5211784_5210579

8. dimethyallyl diphosphate:NADP+ oxidoreductase, EC 1.17.7.4, 1.17.1.2
   H+ + NADPH + 1-Hydroxy-2-methyl-2-butenyl 4-diphosphate → H2O + NADP + DMAPP  (cytosol)
   Genes: NZ_AP017305_1_5211784_5210579

9. isopentenyl-diphosphate:NAD+ oxidoreductase, EC 1.17.7.4, 1.17.1.2
   H+ + NADH + 1-Hydroxy-2-methyl-2-butenyl 4-diphosphate → H2O + NAD + Isopentenyldiphosphate  (cytosol)
   Genes: NZ_AP017305_1_5211784_5210579

10. (E)-4-hydroxy-3-methylbut-2-enyl-diphosphate synthase, EC 1.17.7.1, 1.17.4.3
   2 H+ + 2-C-methyl-D-erythritol2-4-cyclodiphosphate + 2 Reducedferredoxin → H2O + 1-Hydroxy-2-methyl-2-butenyl 4-diphosphate + 2 Oxidizedferredoxin  (cytosol)
   Genes: NZ_AP017305_1_5601315_5602538

11. 1-Deoxy-D-xylulose-5-phosphate pyruvate-lyase (carboxylating), EC 2.2.1.7, 4.1.3.37
   H+ + Pyruvate + Glyceraldehyde3-phosphate → CO2 + 1-deoxy-D-xylulose5-phosphate  (cytosol)
   Genes: NZ_AP017305_1_910427_908589

12. 1-Deoxy-D-xylulose-5-phosphate isomeroreductase, EC 1.1.1.267
   NADP + 2-C-methyl-D-erythritol4-phosphate ⇌ H+ + NADPH + 1-deoxy-D-xylulose5-phosphate  (cytosol)
   Genes: NZ_AP017305_1_223271_224413

13. Isopentenyl phosphate isomerase, EC 5.3.3.2
   Isopentenyl phosphate ⇌ DMAP  (cytosol)
   Genes: NZ_AP017305_1_5694808_5693852

Subsystem: methylerythritol phosphate pathway I